A KEGG organism pathway
Organism: Sulfitobacter alexandrii (Prokaryotes > Bacteria > Alphaproteobacteria > Sulfitobacter) (part 2 of 2)
Genes are placed on KEGG's reference pathway by orthology. The organism may not use every step.

## Further reactions
  3-Oxopropanoate <=> Acetyl-CoA. 3-Oxopropanoate + CoA + NADP+ <=> Acetyl-CoA + CO2 + NADPH + H+ (R00706, EC 1.2.1.18). Catalysed by malonate-semialdehyde dehydrogenase (acetylating) / methylmalonate-semialdehyde dehydrogenase: BOO69_10435.
  Oxaloacetate <=> Phosphoenolpyruvate. ATP + Oxaloacetate <=> ADP + Phosphoenolpyruvate + CO2 (R00341, EC 4.1.1.49). Catalysed by phosphoenolpyruvate carboxykinase (ATP): BOO69_01750.
  (S)-Malate <=> Pyruvate + CO2. (S)-Malate + NADP+ <=> Pyruvate + CO2 + NADPH + H+ (R00216, EC 1.1.1.40). Catalysed by malate dehydrogenase (oxaloacetate-decarboxylating)(NADP+): BOO69_04250, BOO69_18060.
  Sulfate <=> Adenylyl sulfate. ATP + Sulfate <=> Diphosphate + Adenylyl sulfate (R00529, EC 2.7.7.4). Catalysed by sulfate adenylyltransferase: BOO69_04090.
  3'-Phosphoadenylyl sulfate <=> Sulfite. Thioredoxin + 3'-Phosphoadenylyl sulfate <=> Thioredoxin disulfide + Sulfite + Adenosine 3',5'-bisphosphate (R02021, EC 1.8.4.8). Catalysed by phosphoadenosine phosphosulfate reductase: BOO69_07025.
  Sulfite <=> Hydrogen sulfide. Hydrogen sulfide + 3 NADP+ + 3 H2O <=> Sulfite + 3 NADPH + 3 H+ (R00858, EC 1.8.1.2). Catalysed by sulfite reductase (NADPH) hemoprotein beta-component: BOO69_07030.
  2-Oxo-2,3-dihydrofuran-5-acetate <=> 3-Oxoadipate. 2-Oxo-2,3-dihydrofuran-5-acetate + H2O <=> 3-Oxoadipate (R02991, EC 3.1.1.24). Catalysed by 3-oxoadipate enol-lactonase: BOO69_04485.
  Thiosulfate <=> Sulfate. Thiosulfate + 5 H2O + 8 Ferricytochrome c <=> 2 Sulfate + 8 Ferrocytochrome c + 10 H+ (R10151). Catalysed by S-sulfosulfanyl-L-cysteine sulfohydrolase: BOO69_10885.
  (Z)-But-2-ene-1,2,3-tricarboxylate <=> (2S,3R)-3-Hydroxybutane-1,2,3-tricarboxylate. (2S,3R)-3-Hydroxybutane-1,2,3-tricarboxylate <=> (Z)-But-2-ene-1,2,3-tricarboxylate + H2O (R04425, EC 4.2.1.99). Catalysed by aconitate hydratase A / 2-methylisocitrate dehydratase: BOO69_11465.
  Acetaldehyde <=> Acetate. Acetaldehyde + NAD+ + H2O <=> Acetate + NADH + H+ (R00710, EC 1.2.1.3). Catalysed by aldehyde dehydrogenase (NAD+): BOO69_16395, BOO69_16530.
  Acetate <=> Acetyl-CoA. ATP + Acetate + CoA <=> ADP + Acetyl-CoA + Orthophosphate (R00229, EC 6.2.1.13). Catalysed by acetate---CoA ligase (ADP-forming) subunit beta: BOO69_21400; acetate---CoA ligase (ADP-forming): BOO69_21405, BOO69_21420, BOO69_21480.
  Glycolate <=> Glyoxylate. Glycolate + Oxygen <=> Glyoxylate + Hydrogen peroxide (R00475, EC 1.1.3.15). Catalysed by glycolate dehydrogenase FAD-linked subunit: BOO69_00870; glycolate dehydrogenase FAD-binding subunit: BOO69_00875; glycolate dehydrogenase iron-sulfur subunit: BOO69_00885.
  Glycolate <=> Glyoxylate. Glycolate + Acceptor <=> Glyoxylate + Reduced acceptor (R00476, EC 1.1.99.14). Catalysed by glycolate dehydrogenase FAD-linked subunit: BOO69_00870; glycolate dehydrogenase FAD-binding subunit: BOO69_00875; glycolate dehydrogenase iron-sulfur subunit: BOO69_00885.
  Glycolate <=> Glyoxylate. Glycolate + NAD+ <=> Glyoxylate + NADH + H+ (R00717, EC 1.1.1.26). Catalysed by glyoxylate reductase: BOO69_14055.
  Succinate + 2-Hydroxy-2,4-pentadienoate <=> 2-Hydroxy-6-oxonona-2,4-diene-1,9-dioate. 2-Hydroxy-2,4-pentadienoate + Succinate <=> 2-Hydroxy-6-oxonona-2,4-diene-1,9-dioate + H2O (R02603, EC 3.7.1.14). Catalysed by 2-hydroxy-6-oxonona-2,4-dienedioate hydrolase: BOO69_22180.
  Fumarate + Acetoacetate <=> 4-Fumarylacetoacetate. Acetoacetate + Fumarate <=> 4-Fumarylacetoacetate + H2O (R01364, EC 3.7.1.2). Catalysed by fumarylacetoacetase: BOO69_03355.
  (S)-Malate <=> Glyoxylate. (S)-Malate + CoA <=> Acetyl-CoA + H2O + Glyoxylate (R00472, EC 2.3.3.9). Catalysed by malate synthase: BOO69_06395.
  Pyruvate <=> Phosphoenolpyruvate. ATP + Pyruvate <=> ADP + Phosphoenolpyruvate (R00200, EC 2.7.1.40). Catalysed by pyruvate kinase: BOO69_15875.
  Pyruvate <=> Acetyl-CoA. Pyruvate + CoA + NAD+ <=> Acetyl-CoA + CO2 + NADH + H+ (R00209, EC 1.2.1.104). Catalysed by pyruvate dehydrogenase E1 component subunit alpha: BOO69_10555; pyruvate dehydrogenase E1 component subunit beta: BOO69_10560; pyruvate dehydrogenase E1 component: BOO69_02795; dihydrolipoyl dehydrogenase: BOO69_10485, BOO69_13775; pyruvate dehydrogenase E2 component (dihydrolipoyllysine-residue acetyltransferase): BOO69_10570.
  Pyruvate + Succinate semialdehyde <=> 2,4-Dihydroxyhept-2-enedioate. Succinate semialdehyde + Pyruvate <=> 2,4-Dihydroxyhept-2-enedioate (R01647, EC 4.1.2.52). Catalysed by 4-hydroxy-2-oxoheptanedioate aldolase: BOO69_08830, BOO69_16835, BOO69_17315.
  Succinate semialdehyde <=> Succinate. Succinate semialdehyde + NAD+ + H2O <=> Succinate + NADH + H+ (R00713, EC 1.2.1.16). Catalysed by succinate-semialdehyde dehydrogenase / glutarate-semialdehyde dehydrogenase: gabD, BOO69_02855, BOO69_04530, BOO69_13325, BOO69_22520.
  Succinate semialdehyde <=> Succinate. Succinate semialdehyde + NADP+ + H2O <=> Succinate + NADPH + H+ (R00714, EC 1.2.1.16, 1.2.1.79). Catalysed by succinate-semialdehyde dehydrogenase / glutarate-semialdehyde dehydrogenase: gabD, BOO69_02855, BOO69_04530, BOO69_13325, BOO69_22520.
  (S)-3-Hydroxybutanoyl-CoA <=> Acetoacetyl-CoA. (S)-3-Hydroxybutanoyl-CoA + NADP+ <=> Acetoacetyl-CoA + NADPH + H+ (R01976, EC 1.1.1.157). Catalysed by 3-hydroxybutyryl-CoA dehydrogenase: BOO69_01790, BOO69_02960.
  Adipyl-CoA <=> 5-Carboxy-2-pentenoyl-CoA. Adipyl-CoA + FAD <=> 5-Carboxy-2-pentenoyl-CoA + FADH2 (R06943, EC 1.3.99.-). Catalysed by acyl-CoA dehydrogenase: BOO69_22505.
  L-Glutamate <=> L-Glutamine. 2 L-Glutamate + NADP+ <=> L-Glutamine + 2-Oxoglutarate + NADPH + H+ (R00114, EC 1.4.1.13). Catalysed by glutamate synthase (NADPH) large chain: BOO69_00345; glutamate synthase (NADPH) small chain: BOO69_00325.
  L-Glutamate <=> 2-Oxoglutarate. L-Glutamate + NAD+ + H2O <=> 2-Oxoglutarate + Ammonia + NADH + H+ (R00243, EC 1.4.1.3). Catalysed by glutamate dehydrogenase (NAD(P)+): BOO69_12315.
  2-Oxoglutarate <=> Succinyl-CoA. 2-Oxoglutarate + CoA + NAD+ <=> Succinyl-CoA + CO2 + NADH + H+ (R08549, EC 1.2.1.105). Catalysed by 2-oxoglutarate dehydrogenase E1 component: BOO69_13750; dihydrolipoyl dehydrogenase: BOO69_10485, BOO69_13775; 2-oxoglutarate dehydrogenase E2 component (dihydrolipoamide succinyltransferase): BOO69_13755.
  4-Aminobutanoate <=> Succinate semialdehyde. 4-Aminobutanoate + 2-Oxoglutarate <=> Succinate semialdehyde + L-Glutamate (R01648, EC 2.6.1.19). Catalysed by 4-aminobutyrate aminotransferase / (S)-3-amino-2-methylpropionate transaminase / 5-aminovalerate transaminase: BOO69_00115.
  L-Glutamate <=> L-Glutamyl-tRNA(Glu). tRNA(Glu) + L-Glutamate + ATP <=> L-Glutamyl-tRNA(Glu) + Diphosphate + AMP (R05578, EC 6.1.1.17). Catalysed by glutamyl-tRNA synthetase: BOO69_06885, BOO69_15495.
  5-Aminolevulinate <=> Porphobilinogen. 2 5-Aminolevulinate <=> Porphobilinogen + 2 H2O (R00036, EC 4.2.1.24). Catalysed by porphobilinogen synthase: BOO69_07810.
  Porphobilinogen <=> Hydroxymethylbilane. 4 Porphobilinogen + H2O <=> Hydroxymethylbilane + 4 Ammonia (R00084, EC 2.5.1.61). Catalysed by hydroxymethylbilane synthase: BOO69_19125.
  Hydroxymethylbilane <=> Uroporphyrinogen III. Hydroxymethylbilane <=> Uroporphyrinogen III + H2O (R03165, EC 4.2.1.75). Catalysed by uroporphyrinogen-III synthase: BOO69_17815.
  Uroporphyrinogen III <=> Precorrin 2. 2 S-Adenosyl-L-methionine + Uroporphyrinogen III <=> 2 S-Adenosyl-L-homocysteine + Precorrin 2 (R03194, EC 2.1.1.107). Catalysed by uroporphyrin-III C-methyltransferase / precorrin-2 dehydrogenase / sirohydrochlorin ferrochelatase: BOO69_07040; uroporphyrin-III C-methyltransferase: BOO69_17170.
  Precorrin 2 <=> Sirohydrochlorin. Precorrin 2 + NAD+ <=> Sirohydrochlorin + NADH + H+ (R03947, EC 1.3.1.76). Catalysed by uroporphyrin-III C-methyltransferase / precorrin-2 dehydrogenase / sirohydrochlorin ferrochelatase: BOO69_07040.
  3-Phospho-D-glycerate <=> 3-Phosphonooxypyruvate. 3-Phospho-D-glycerate + NAD+ <=> 3-Phosphonooxypyruvate + NADH + H+ (R01513, EC 1.1.1.95). Catalysed by D-3-phosphoglycerate dehydrogenase / 2-oxoglutarate reductase: BOO69_17540.
  D-Ribose 5-phosphate <=> 5-Phospho-alpha-D-ribose 1-diphosphate. ATP + D-Ribose 5-phosphate <=> AMP + 5-Phospho-alpha-D-ribose 1-diphosphate (R01049, EC 2.7.6.1). Catalysed by ribose-phosphate pyrophosphokinase: BOO69_03970.
  D-Lysine <=> 6-Amino-2-oxohexanoate. D-Lysine + 2-Oxo acid <=> 6-Amino-2-oxohexanoate + D-Amino acid (R02851, EC 2.6.1.21). Catalysed by D-alanine transaminase: BOO69_01395.
  L-Serine <=> O-Acetyl-L-serine. L-Serine + Acetyl-CoA <=> O-Acetyl-L-serine + CoA (R00586, EC 2.3.1.30). Catalysed by serine O-acetyltransferase: BOO69_10575.
  L-Serine <=> 5,10-Methylenetetrahydromethanopterin. L-Serine + 5,6,7,8-Tetrahydromethanopterin <=> 5,10-Methylenetetrahydromethanopterin + Glycine + H2O (R09099, EC 2.1.2.1). Catalysed by glycine hydroxymethyltransferase: glyA, BOO69_12800.
  2-Phospho-D-glycerate <=> 3-Phospho-D-glycerate (R01518, EC 5.4.2.11, 5.4.2.12). Catalysed by 2,3-bisphosphoglycerate-independent phosphoglycerate mutase: BOO69_17010; 2,3-bisphosphoglycerate-dependent phosphoglycerate mutase: BOO69_03125.
  alpha-D-Glucose 6-phosphate <=> beta-D-Fructose 6-phosphate (R02740, EC 5.3.1.9). Catalysed by glucose-6-phosphate isomerase: BOO69_07955.
  Homogentisate <=> 4-Maleylacetoacetate. Homogentisate + Oxygen <=> 4-Maleylacetoacetate (R02519, EC 1.13.11.5). Catalysed by homogentisate 1,2-dioxygenase: BOO69_03360.
  2,5-Dihydroxybenzoate <=> Maleylpyruvate. 2,5-Dihydroxybenzoate + Oxygen <=> Maleylpyruvate (R02656, EC 1.13.11.4). Catalysed by gentisate 1,2-dioxygenase: BOO69_19285.
  3-Fumarylpyruvate <=> Fumarate + Pyruvate. 3-Fumarylpyruvate + H2O <=> Fumarate + Pyruvate (R01085, EC 3.7.1.20). Catalysed by fumarylpyruvate hydrolase: BOO69_17640.
  Phenol <=> Catechol. Phenol + Oxygen + NADPH + H+ <=> Catechol + NADP+ + H2O (R00815, EC 1.14.13.7). Catalysed by phenol 2-monooxygenase (NADPH): BOO69_14500.
  3,4-Dihydroxybenzoate <=> 3-Carboxy-cis,cis-muconate. 3,4-Dihydroxybenzoate + Oxygen <=> 3-Carboxy-cis,cis-muconate (R01631, EC 1.13.11.3). Catalysed by protocatechuate 3,4-dioxygenase, alpha subunit: BOO69_18090; protocatechuate 3,4-dioxygenase, beta subunit: BOO69_18085.
  4-Hydroxybenzoate <=> 3,4-Dihydroxybenzoate. 4-Hydroxybenzoate + Oxygen + NADPH + H+ <=> 3,4-Dihydroxybenzoate + NADP+ + H2O (R01298, EC 1.14.13.2). Catalysed by p-hydroxybenzoate 3-monooxygenase: BOO69_20415.
  4-Hydroxybenzoate <=> 4-Hydroxybenzoyl-CoA. ATP + 4-Hydroxybenzoate + CoA <=> AMP + Diphosphate + 4-Hydroxybenzoyl-CoA (R01300, EC 6.2.1.27). Catalysed by 4-hydroxybenzoate-CoA ligase: BOO69_15590.
  Benzoyl-CoA <=> 2,3-Epoxy-2,3-dihydrobenzoyl-CoA. Benzoyl-CoA + NADPH + H+ + Oxygen <=> 2,3-Epoxy-2,3-dihydrobenzoyl-CoA + NADP+ + H2O (R09555, EC 1.14.13.208). Catalysed by benzoyl-CoA 2,3-epoxidase subunit A: BOO69_15565; benzoyl-CoA 2,3-epoxidase subunit B: BOO69_15570.
  4-Hydroxybenzoate <=> 4-Hydroxybenzoyl-CoA. 4-Hydroxybenzoyl-CoA + H2O <=> 4-Hydroxybenzoate + CoA (R01301, EC 3.1.2.23). Catalysed by 4-hydroxybenzoyl-CoA thioesterase: BOO69_03865, BOO69_15560, BOO69_19305.
  Benzoate <=> Benzoyl-CoA. ATP + Benzoate + CoA <=> AMP + Diphosphate + Benzoyl-CoA (R01422, EC 6.2.1.25). Catalysed by 4-hydroxybenzoate-CoA ligase: BOO69_15590.
  2,3-Dihydroxytoluene <=> 2-Hydroxy-6-keto-2,4-heptadienoate. 2,3-Dihydroxytoluene + Oxygen <=> 2-Hydroxy-6-keto-2,4-heptadienoate (R04089, EC 1.13.11.2). Catalysed by catechol 2,3-dioxygenase: BOO69_16090.
  6-Hydroxynicotinate <=> 6-Oxo-1,4,5,6-tetrahydronicotinate. 6-Hydroxynicotinate + Reduced ferredoxin <=> 6-Oxo-1,4,5,6-tetrahydronicotinate + Oxidized ferredoxin (R03164, EC 1.3.7.1). Catalysed by 6-hydroxynicotinate reductase: BOO69_08865.
  S-(Hydroxymethyl)glutathione <=> S-Formylglutathione. S-(Hydroxymethyl)glutathione + NAD+ <=> S-Formylglutathione + NADH + H+ (R06983, EC 1.1.1.284). Catalysed by S-(hydroxymethyl)glutathione dehydrogenase / alcohol dehydrogenase: BOO69_04470, BOO69_04745.
  S-Formylglutathione <=> Formate. S-Formylglutathione + H2O <=> Formate + Glutathione (R00527, EC 3.1.2.12). Catalysed by S-formylglutathione hydrolase: BOO69_16910.
  N-Methyl-L-glutamate <=> Formaldehyde. N-Methyl-L-glutamate + Acceptor + H2O <=> L-Glutamate + Formaldehyde + Reduced acceptor (R00609, EC 1.5.99.5). Catalysed by methylglutamate dehydrogenase subunit A: BOO69_12310; methylglutamate dehydrogenase subunit B: BOO69_12305; methylglutamate dehydrogenase subunit C: BOO69_12300; methylglutamate dehydrogenase subunit D: BOO69_12295.
  3-Cresol <=> 2,3-Dihydroxytoluene. 3-Cresol + Oxygen + NADPH + H+ <=> 2,3-Dihydroxytoluene + NADP+ + H2O (R03566, EC 1.14.13.7). Catalysed by phenol 2-monooxygenase (NADPH): BOO69_14500.
  L-Aspartate 4-semialdehyde <=> (2S,4S)-4-Hydroxy-2,3,4,5-tetrahydrodipicolinate. L-Aspartate 4-semialdehyde + Pyruvate <=> (2S,4S)-4-Hydroxy-2,3,4,5-tetrahydrodipicolinate + H2O (R10147, EC 4.3.3.7). Catalysed by 4-hydroxy-tetrahydrodipicolinate synthase: BOO69_01220, BOO69_20320.
  Ectoine <=> 5-Hydroxyectoine. Ectoine + 2-Oxoglutarate + Oxygen <=> 5-Hydroxyectoine + Succinate + CO2 (R08050, EC 1.14.11.55). Catalysed by ectoine hydroxylase: BOO69_06190.
  5-Hydroxyectoine <=> (2S,3S)-2-Acetamido-3-hydroxy-4-aminobutyrate. 5-Hydroxyectoine + H2O <=> (2S,3S)-2-Acetamido-3-hydroxy-4-aminobutyrate (R13638, EC 3.5.4.44). Catalysed by ectoine hydrolase: BOO69_15095.
  (2S,3S)-2-Acetamido-3-hydroxy-4-aminobutyrate <=> 4-Amino-L-allothreonine. (2S,3S)-2-Acetamido-3-hydroxy-4-aminobutyrate + H2O <=> 4-Amino-L-allothreonine + Acetate (R13639, EC 3.5.1.125). Catalysed by N2-acetyl-L-2,4-diaminobutanoate deacetylase: BOO69_15090.
  2-Oxohept-3-enedioate <=> 2,4-Dihydroxyhept-2-enedioate. 2-Oxohept-3-enedioate + H2O <=> 2,4-Dihydroxyhept-2-enedioate (R04132, EC 4.2.1.-). Catalysed by 2-oxo-hept-3-ene-1,7-dioate hydratase: BOO69_03330.
  Pimeloyl-CoA <=> 6-Carboxyhex-2-enoyl-CoA. Pimeloyl-CoA + NAD+ <=> 6-Carboxyhex-2-enoyl-CoA + NADH + H+ (R05311, EC 1.3.1.62). Catalysed by pimeloyl-CoA dehydrogenase large subunit: BOO69_14735; pimeloyl-CoA dehydrogenase small subunit: BOO69_14730.
  3-Hydroxypimeloyl-CoA <=> 3-Oxopimeloyl-CoA. 3-Hydroxypimeloyl-CoA + NAD+ <=> 3-Oxopimeloyl-CoA + NADH + H+ (R05305, EC 1.1.1.35). Catalysed by 3-hydroxyacyl-CoA dehydrogenase / enoyl-CoA hydratase / 3-hydroxybutyryl-CoA epimerase: BOO69_04340, BOO69_15080; 3-hydroxyacyl-CoA dehydrogenase: BOO69_03245, BOO69_14740, BOO69_22525.
  3-Oxopimeloyl-CoA <=> Glutaryl-CoA. 3-Oxopimeloyl-CoA + CoA <=> Glutaryl-CoA + Acetyl-CoA (R05586, EC 2.3.1.16). Catalysed by acetyl-CoA acyltransferase: BOO69_03155.
  Dimethylamine <=> Methylamine. Dimethylamine + H2O + Electron-transferring flavoprotein <=> Methylamine + Formaldehyde + Reduced electron-transferring flavoprotein (R01588, EC 1.5.8.1). Catalysed by dimethylamine/trimethylamine dehydrogenase: BOO69_07220.
  Trimethylamine <=> Dimethylamine. Trimethylamine + H2O + Electron-transferring flavoprotein <=> Dimethylamine + Formaldehyde + Reduced electron-transferring flavoprotein (R02511, EC 1.5.8.2). Catalysed by dimethylamine/trimethylamine dehydrogenase: BOO69_07220.
  Xanthine <=> Urate. Xanthine + NAD+ + H2O <=> Urate + NADH + H+ (R02103, EC 1.17.1.4). Catalysed by xanthine dehydrogenase YagR molybdenum-binding subunit: BOO69_19105; xanthine dehydrogenase YagS FAD-binding subunit: BOO69_19100; xanthine dehydrogenase small subunit: BOO69_13965; xanthine dehydrogenase large subunit: BOO69_13970.
  5-Hydroxyisourate <=> 5-Hydroxy-2-oxo-4-ureido-2,5-dihydro-1H-imidazole-5-carboxylate. 5-Hydroxyisourate + H2O <=> 5-Hydroxy-2-oxo-4-ureido-2,5-dihydro-1H-imidazole-5-carboxylate (R06601, EC 3.5.2.17). Catalysed by 5-hydroxyisourate hydrolase: BOO69_16350.
  (S)-Allantoin <=> Allantoate. (S)-Allantoin + H2O <=> Allantoate (R02425, EC 3.5.2.5). Catalysed by allantoinase: BOO69_16345.
  Urea <=> HCO3- + Ammonia. Urea + 2 H2O <=> HCO3- + 2 Ammonia (R13420, EC 3.5.1.5). Catalysed by urease subunit alpha: BOO69_09925; urease subunit beta: BOO69_09930; urease subunit gamma: BOO69_09940.
  Ammonia <=> L-Glutamine. ATP + L-Glutamate + Ammonia <=> ADP + Orthophosphate + L-Glutamine (R00253, EC 6.3.1.2). Catalysed by glutamine synthetase: BOO69_02340, BOO69_03100, BOO69_05510, BOO69_05520, BOO69_11040, BOO69_11400.
  (S)-Ureidoglycine <=> (S)-Ureidoglycolate. (S)-Ureidoglycine + H2O <=> (S)-Ureidoglycolate + Ammonia (R05554, EC 3.5.3.26). Catalysed by (S)-ureidoglycine aminohydrolase: BOO69_16340.
  (S)-Allantoin <=> (R)(-)-Allantoin (R03925, EC 5.1.99.3). Catalysed by allantoin racemase: BOO69_18590.
  Acrylic acid <=> Propenoyl-CoA. Acetyl-CoA + Acrylic acid <=> Acetate + Propenoyl-CoA (R05509, EC 2.8.3.12). Catalysed by glutaconate CoA-transferase, subunit A: BOO69_21360; glutaconate CoA-transferase, subunit B: BOO69_21365.
  Acrylic acid <=> Acrylamide. Acrylic acid + Ammonia <=> Acrylamide + H2O (R05551, EC 3.5.1.4). Catalysed by amidase: BOO69_00525, BOO69_09805, BOO69_14230, BOO69_19065.
  Acrylamide <=> Acrylonitrile. Acrylamide <=> Acrylonitrile + H2O (R05379, EC 4.2.1.84). Catalysed by nitrile hydratase subunit alpha: BOO69_05585; nitrile hydratase subunit beta: BOO69_05590.
  3'-Phosphoadenylyl sulfate <=> Adenylyl sulfate. 3'-Phosphoadenylyl sulfate + H2O <=> Adenylyl sulfate + Orthophosphate (R00508, EC 3.1.3.7). Catalysed by 3'(2'), 5'-bisphosphate nucleotidase: BOO69_18415.
  Sulfite <=> Sulfate. Sulfite + Quinone + H2O <=> Sulfate + Hydroquinone (R11487, EC 1.8.5.6). Catalysed by sulfite dehydrogenase (quinone) subunit SoeA: BOO69_01240; sulfite dehydrogenase (quinone) subunit SoeB: BOO69_01235; sulfite dehydrogenase (quinone) subunit SoeC: BOO69_01230.
  O-Succinyl-L-homoserine + Hydrogen sulfide <=> L-Homocysteine + Succinate (R01288, EC 2.5.1.48, 2.5.1.-). Catalysed by cystathionine gamma-synthase: BOO69_11430; O-succinylhomoserine sulfhydrylase: BOO69_05940.
  3-Oxoadipate <=> 3-Oxoadipyl-CoA. Succinyl-CoA + 3-Oxoadipate <=> Succinate + 3-Oxoadipyl-CoA (R02990, EC 2.8.3.6). Catalysed by 3-oxoadipate CoA-transferase, alpha subunit: BOO69_20390; 3-oxoadipate CoA-transferase, beta subunit: BOO69_20385.
  Anthranilate <=> Anthraniloyl-CoA. ATP + Anthranilate + CoA <=> AMP + Diphosphate + Anthraniloyl-CoA (R00982, EC 6.2.1.32). Catalysed by 2-aminobenzoate-CoA ligase: BOO69_10910.
  Anthraniloyl-CoA <=> 2-Amino-5-oxocyclohex-1-enecarbonyl-CoA. Anthraniloyl-CoA + Oxygen + 2 NADH + 2 H+ <=> 2-Amino-5-oxocyclohex-1-enecarbonyl-CoA + H2O + 2 NAD+ (R03998, EC 1.14.13.40). Catalysed by anthraniloyl-CoA monooxygenase: BOO69_10935.
  Anthraniloyl-CoA <=> 2-Amino-5-oxocyclohex-1-enecarbonyl-CoA. Anthraniloyl-CoA + Oxygen + 2 NADPH + 2 H+ <=> 2-Amino-5-oxocyclohex-1-enecarbonyl-CoA + H2O + 2 NADP+ (R03999, EC 1.14.13.40). Catalysed by anthraniloyl-CoA monooxygenase: BOO69_10935.
  Thiosulfate <=> Sulfite. Thiosulfate + Cyanide ion <=> Sulfite + Thiocyanate (R01931, EC 2.8.1.1). Catalysed by thiosulfate/3-mercaptopyruvate sulfurtransferase: sseA (BOO69_01010).
  D-Glucose 1-phosphate <=> UDP-glucose. UTP + D-Glucose 1-phosphate <=> Diphosphate + UDP-glucose (R00289, EC 2.7.7.9). Catalysed by UTP--glucose-1-phosphate uridylyltransferase: BOO69_02550, BOO69_04670, BOO69_18430.
  UDP-glucose <=> UDP-glucuronate. UDP-glucose + H2O + 2 NAD+ <=> UDP-glucuronate + 2 NADH + 2 H+ (R00286, EC 1.1.1.22). Catalysed by UDPglucose 6-dehydrogenase: BOO69_14670.
  O-Phospho-L-serine <=> L-Serine. O-Phospho-L-serine + H2O <=> L-Serine + Orthophosphate (R00582, EC 3.1.3.3). Catalysed by phosphoserine phosphatase: BOO69_17530.
  Ethanol <=> Acetaldehyde. Ethanol + NAD+ <=> Acetaldehyde + NADH + H+ (R00754, EC 1.1.1.1). Catalysed by S-(hydroxymethyl)glutathione dehydrogenase / alcohol dehydrogenase: BOO69_04470, BOO69_04745; alcohol dehydrogenase, propanol-preferring: BOO69_07490.
  D-Fructose 1-phosphate <=> Glycerone phosphate. D-Fructose 1-phosphate <=> Glycerone phosphate + D-Glyceraldehyde (R02568, EC 4.1.2.13). Catalysed by fructose-bisphosphate aldolase, class I: BOO69_07540.
  alpha-D-Glucose <=> beta-D-Glucose (R01602, EC 5.1.3.3). Catalysed by aldose 1-epimerase: BOO69_09950.
  D-Glucono-1,5-lactone <=> D-Gluconic acid. D-Glucono-1,5-lactone + H2O <=> D-Gluconic acid (R01519, EC 3.1.1.17). Catalysed by gluconolactonase: BOO69_11015.
  D-Glucose 1-phosphate <=> alpha-D-Glucose 6-phosphate (R00959, EC 5.4.2.2). Catalysed by phosphoglucomutase: BOO69_14510; phosphomannomutase / phosphoglucomutase: BOO69_03535.
  Butanal <=> Butanoyl-CoA. Butanal + CoA + NAD+ <=> Butanoyl-CoA + NADH + H+ (R01172, EC 1.2.1.10). Catalysed by acetaldehyde dehydrogenase: BOO69_22165.
  Pyridoxamine <=> Pyridoxal. Pyridoxamine + H2O + Oxygen <=> Pyridoxal + Ammonia + Hydrogen peroxide (R01710, EC 1.4.3.5). Catalysed by pyridoxamine 5'-phosphate oxidase: BOO69_10370.
  Pyridoxine <=> Pyridoxal. Pyridoxine + Oxygen <=> Pyridoxal + Hydrogen peroxide (R01711, EC 1.4.3.5). Catalysed by pyridoxamine 5'-phosphate oxidase: BOO69_10370.
  O-Phospho-L-homoserine <=> L-Threonine. O-Phospho-L-homoserine + H2O <=> L-Threonine + Orthophosphate (R01466, EC 4.2.3.1). Catalysed by threonine synthase: BOO69_12820.
  L-Threonine <=> Glycine. L-Threonine <=> Glycine + Acetaldehyde (R00751, EC 4.1.2.48). Catalysed by threonine aldolase: BOO69_03985, BOO69_13310.
  L-Homoserine <=> L-Aspartate 4-semialdehyde. L-Homoserine + NAD+ <=> L-Aspartate 4-semialdehyde + NADH + H+ (R01773, EC 1.1.1.3). Catalysed by homoserine dehydrogenase: BOO69_05765.
  L-Homoserine <=> L-Aspartate 4-semialdehyde. L-Homoserine + NADP+ <=> L-Aspartate 4-semialdehyde + NADPH + H+ (R01775, EC 1.1.1.3). Catalysed by homoserine dehydrogenase: BOO69_05765.
  L-Homoserine <=> O-Succinyl-L-homoserine. Succinyl-CoA + L-Homoserine <=> CoA + O-Succinyl-L-homoserine (R01777, EC 2.3.1.46). Catalysed by homoserine O-succinyltransferase/O-acetyltransferase: BOO69_07625.
  L-Rhamnonate <=> 2-Dehydro-3-deoxy-L-rhamnonate. L-Rhamnonate <=> 2-Dehydro-3-deoxy-L-rhamnonate + H2O (R03774, EC 4.2.1.90). Catalysed by L-rhamnonate dehydratase: BOO69_08965.
  (4R,7R)-4-Isopropenyl-7-methyl-2-oxo-oxepanone <=> (3R)-6-Hydroxy-3-isopropenyl-heptanoate. (4R,7R)-4-Isopropenyl-7-methyl-2-oxo-oxepanone + H2O <=> (3R)-6-Hydroxy-3-isopropenyl-heptanoate (R06390, EC 3.1.1.83). Catalysed by epsilon-lactone hydrolase: BOO69_22540.
  Cyclohexanone <=> epsilon-Caprolactone. Cyclohexanone + Oxygen + NADPH + H+ <=> epsilon-Caprolactone + NADP+ + H2O (R02231, EC 1.14.13.22). Catalysed by cyclohexanone monooxygenase: BOO69_22545.
  epsilon-Caprolactone <=> 6-Hydroxyhexanoic acid. epsilon-Caprolactone + H2O <=> 6-Hydroxyhexanoic acid (R03751, EC 3.1.1.17, 3.1.1.83). Catalysed by gluconolactonase: BOO69_11015; epsilon-lactone hydrolase: BOO69_22540.
  N-Succinyl-LL-2,6-diaminoheptanedioate <=> LL-2,6-Diaminoheptanedioate. N-Succinyl-LL-2,6-diaminoheptanedioate + H2O <=> Succinate + LL-2,6-Diaminoheptanedioate (R02734, EC 3.5.1.18). Catalysed by succinyl-diaminopimelate desuccinylase: BOO69_00050, BOO69_17455.
  LL-2,6-Diaminoheptanedioate <=> meso-2,6-Diaminoheptanedioate (R02735, EC 5.1.1.7). Catalysed by diaminopimelate epimerase: BOO69_00600.
  meso-2,6-Diaminoheptanedioate <=> L-Lysine. meso-2,6-Diaminoheptanedioate <=> L-Lysine + CO2 (R00451, EC 4.1.1.20). Catalysed by diaminopimelate decarboxylase: BOO69_13825.
  2-Hydroxycyclohexan-1-one <=> 1-Oxa-2-oxo-3-hydroxycycloheptane. NADPH + 2-Hydroxycyclohexan-1-one + H+ + Oxygen <=> NADP+ + 1-Oxa-2-oxo-3-hydroxycycloheptane + H2O (R06622, EC 1.14.13.22). Catalysed by cyclohexanone monooxygenase: BOO69_22545.
  2-Carboxy-2,5-dihydro-5-oxofuran-2-acetate <=> 3-Carboxy-cis,cis-muconate (R03307, EC 5.5.1.2). Catalysed by 3-carboxy-cis,cis-muconate cycloisomerase: BOO69_04480.
  2-Carboxy-2,5-dihydro-5-oxofuran-2-acetate <=> 2-Oxo-2,3-dihydrofuran-5-acetate. 2-Carboxy-2,5-dihydro-5-oxofuran-2-acetate <=> 2-Oxo-2,3-dihydrofuran-5-acetate + CO2 (R03470, EC 4.1.1.44). Catalysed by 4-carboxymuconolactone decarboxylase: BOO69_06660, BOO69_07355, BOO69_18080, BOO69_18795.
  3-Hydroxy-3-(4-methylpent-3-en-1-yl)glutaryl-CoA <=> 7-Methyl-3-oxo-6-octenoyl-CoA. 3-Hydroxy-3-(4-methylpent-3-en-1-yl)glutaryl-CoA <=> 7-Methyl-3-oxo-6-octenoyl-CoA + Acetate (R08090, EC 4.1.3.4). Catalysed by hydroxymethylglutaryl-CoA lyase: BOO69_06560, BOO69_21630.
  7-Methyl-3-oxo-6-octenoyl-CoA <=> 5-Methylhex-4-enoyl-CoA + Acetyl-CoA. 7-Methyl-3-oxo-6-octenoyl-CoA + CoA <=> 5-Methylhex-4-enoyl-CoA + Acetyl-CoA (R08091, EC 2.3.1.16). Catalysed by acetyl-CoA acyltransferase: BOO69_03155.
  (2E)-5-Methylhexa-2,4-dienoyl-CoA <=> 3-Hydroxy-5-methylhex-4-enoyl-CoA. (2E)-5-Methylhexa-2,4-dienoyl-CoA + H2O <=> 3-Hydroxy-5-methylhex-4-enoyl-CoA (R08093, EC 4.2.1.17). Catalysed by 3-hydroxyacyl-CoA dehydrogenase / enoyl-CoA hydratase / 3-hydroxybutyryl-CoA epimerase: BOO69_04340, BOO69_15080.
  3-Hydroxy-5-methylhex-4-enoyl-CoA <=> 5-Methyl-3-oxo-4-hexenoyl-CoA. 3-Hydroxy-5-methylhex-4-enoyl-CoA + NAD+ <=> 5-Methyl-3-oxo-4-hexenoyl-CoA + NADH + H+ (R08094, EC 1.1.1.35). Catalysed by 3-hydroxyacyl-CoA dehydrogenase / enoyl-CoA hydratase / 3-hydroxybutyryl-CoA epimerase: BOO69_04340, BOO69_15080.
  5-Methyl-3-oxo-4-hexenoyl-CoA <=> 3-Methylcrotonyl-CoA. 5-Methyl-3-oxo-4-hexenoyl-CoA + CoA <=> 3-Methylcrotonyl-CoA + Acetyl-CoA (R08095, EC 2.3.1.16). Catalysed by acetyl-CoA acyltransferase: BOO69_03155.
  O-Phospho-L-serine <=> 3-Phosphonooxypyruvate. O-Phospho-L-serine + 2-Oxoglutarate <=> 3-Phosphonooxypyruvate + L-Glutamate (R04173, EC 2.6.1.52). Catalysed by phosphoserine aminotransferase: BOO69_17535.
  2,3,4,5-Tetrahydrodipicolinate <=> (2S,4S)-4-Hydroxy-2,3,4,5-tetrahydrodipicolinate. 2,3,4,5-Tetrahydrodipicolinate + NAD+ + H2O <=> (2S,4S)-4-Hydroxy-2,3,4,5-tetrahydrodipicolinate + NADH + H+ (R04198, EC 1.17.1.8). Catalysed by 4-hydroxy-tetrahydrodipicolinate reductase: BOO69_16450.
  2,3,4,5-Tetrahydrodipicolinate <=> (2S,4S)-4-Hydroxy-2,3,4,5-tetrahydrodipicolinate. 2,3,4,5-Tetrahydrodipicolinate + NADP+ + H2O <=> (2S,4S)-4-Hydroxy-2,3,4,5-tetrahydrodipicolinate + NADPH + H+ (R04199, EC 1.17.1.8). Catalysed by 4-hydroxy-tetrahydrodipicolinate reductase: BOO69_16450.
  2,3,4,5-Tetrahydrodipicolinate <=> N-Succinyl-2-L-amino-6-oxoheptanedioate. Succinyl-CoA + 2,3,4,5-Tetrahydrodipicolinate + H2O <=> CoA + N-Succinyl-2-L-amino-6-oxoheptanedioate (R04365, EC 2.3.1.117). Catalysed by 2,3,4,5-tetrahydropyridine-2,6-dicarboxylate N-succinyltransferase: BOO69_17485.
  N-Succinyl-LL-2,6-diaminoheptanedioate <=> N-Succinyl-2-L-amino-6-oxoheptanedioate. N-Succinyl-LL-2,6-diaminoheptanedioate + 2-Oxoglutarate <=> N-Succinyl-2-L-amino-6-oxoheptanedioate + L-Glutamate (R04475, EC 2.6.1.17). Catalysed by acetylornithine/N-succinyldiaminopimelate aminotransferase: BOO69_03625.
  3-Sulfocatechol <=> 2-Hydroxymuconate. 3-Sulfocatechol + Oxygen + H2O <=> 2-Hydroxymuconate + Sulfite (R07795, EC 1.13.11.2). Catalysed by catechol 2,3-dioxygenase: BOO69_16090.
  Chloroacetaldehyde <=> Chloroacetic acid. Chloroacetaldehyde + NAD+ + H2O <=> Chloroacetic acid + NADH + H+ (R05286, EC 1.2.1.3). Catalysed by aldehyde dehydrogenase (NAD+): BOO69_16395, BOO69_16530.
  Chloroacetic acid <=> Glycolate. Chloroacetic acid + H2O <=> Glycolate + Hydrochloric acid (R05287, EC 3.8.1.2, 3.8.1.3). Catalysed by 2-haloacid dehalogenase: BOO69_04500; haloacetate dehalogenase: BOO69_09885.
  trans-3-Chloro-2-propene-1-ol <=> trans-3-Chloroallyl aldehyde. trans-3-Chloro-2-propene-1-ol + NAD+ <=> trans-3-Chloroallyl aldehyde + NADH + H+ (R05233, EC 1.1.1.1). Catalysed by S-(hydroxymethyl)glutathione dehydrogenase / alcohol dehydrogenase: BOO69_04470, BOO69_04745; alcohol dehydrogenase, propanol-preferring: BOO69_07490.
  trans-3-Chloroallyl aldehyde <=> trans-3-Chloroacrylic acid. trans-3-Chloroallyl aldehyde + H2O <=> trans-3-Chloroacrylic acid + 2 H+ (R05237, EC 1.2.1.3). Catalysed by aldehyde dehydrogenase (NAD+): BOO69_16395, BOO69_16530.
  cis-3-Chloro-2-propene-1-ol <=> cis-3-Chloroallyl aldehyde. cis-3-Chloro-2-propene-1-ol + NAD+ <=> cis-3-Chloroallyl aldehyde + NADH + H+ (R05234, EC 1.1.1.1). Catalysed by S-(hydroxymethyl)glutathione dehydrogenase / alcohol dehydrogenase: BOO69_04470, BOO69_04745; alcohol dehydrogenase, propanol-preferring: BOO69_07490.
  cis-3-Chloroallyl aldehyde <=> cis-3-Chloroacrylic acid. cis-3-Chloroallyl aldehyde + H2O <=> cis-3-Chloroacrylic acid + 2 H+ (R05238, EC 1.2.1.3). Catalysed by aldehyde dehydrogenase (NAD+): BOO69_16395, BOO69_16530.
  3-Vinylcatechol <=> 2-Hydroxy-6-oxoocta-2,4,7-trienoate. 3-Vinylcatechol + Oxygen <=> 2-Hydroxy-6-oxoocta-2,4,7-trienoate (R05404, EC 1.13.11.2). Catalysed by catechol 2,3-dioxygenase: BOO69_16090.
  Benzoylacetyl-CoA <=> Benzoyl-CoA. Benzoylacetyl-CoA + CoA <=> Benzoyl-CoA + Acetyl-CoA (R05506, EC 2.3.1.16). Catalysed by acetyl-CoA acyltransferase: BOO69_03155.
  3-(2,3-Dihydroxyphenyl)propanoate <=> 2-Hydroxy-6-oxonona-2,4-diene-1,9-dioate. 3-(2,3-Dihydroxyphenyl)propanoate + Oxygen <=> 2-Hydroxy-6-oxonona-2,4-diene-1,9-dioate (R04376, EC 1.13.11.16). Catalysed by 2,3-dihydroxyphenylpropionate 1,2-dioxygenase: BOO69_22190.
  3-(3-Hydroxyphenyl)propanoic acid <=> 3-(2,3-Dihydroxyphenyl)propanoate. 3-(3-Hydroxyphenyl)propanoic acid + Oxygen + NADH + H+ <=> 3-(2,3-Dihydroxyphenyl)propanoate + H2O + NAD+ (R06786, EC 1.14.13.127). Catalysed by 3-(3-hydroxy-phenyl)propionate hydroxylase: BOO69_03345.
  Phenylpropanoate <=> cis-3-(Carboxy-ethyl)-3,5-cyclo-hexadiene-1,2-diol. Phenylpropanoate + Oxygen + NADH + H+ <=> cis-3-(Carboxy-ethyl)-3,5-cyclo-hexadiene-1,2-diol + NAD+ (R06782, EC 1.14.12.19). Catalysed by 3-phenylpropionate/trans-cinnamate dioxygenase ferredoxin reductase component: BOO69_01085.
  4-Chlorocatechol <=> 5-Chloro-2-hydroxymuconic semialdehyde. 4-Chlorocatechol + Oxygen <=> 5-Chloro-2-hydroxymuconic semialdehyde (R05406, EC 1.13.11.2). Catalysed by catechol 2,3-dioxygenase: BOO69_16090.
  Ferulate <=> Feruloyl-CoA. Ferulate + CoA + ATP <=> Feruloyl-CoA + Products of ATP breakdown (R05744, EC 6.2.1.34). Catalysed by trans-feruloyl-CoA synthase: BOO69_11800.
  (4S,7R)-4-Isopropenyl-7-methyl-2-oxo-oxepanone <=> (3S)-6-Hydroxy-3-isopropenyl-heptanoate. (4S,7R)-4-Isopropenyl-7-methyl-2-oxo-oxepanone + H2O <=> (3S)-6-Hydroxy-3-isopropenyl-heptanoate (R06392, EC 3.1.1.83). Catalysed by epsilon-lactone hydrolase: BOO69_22540.
  1-Hydroxymethylnaphthalene <=> 1-Naphthaldehyde. 1-Hydroxymethylnaphthalene + NAD+ <=> 1-Naphthaldehyde + NADH + H+ (R06917, EC 1.1.1.1). Catalysed by S-(hydroxymethyl)glutathione dehydrogenase / alcohol dehydrogenase: BOO69_04470, BOO69_04745; alcohol dehydrogenase, propanol-preferring: BOO69_07490.
  (2-Naphthyl)methanol <=> 2-Naphthaldehyde. (2-Naphthyl)methanol + NAD+ <=> 2-Naphthaldehyde + NADH + H+ (R06927, EC 1.1.1.1). Catalysed by S-(hydroxymethyl)glutathione dehydrogenase / alcohol dehydrogenase: BOO69_04470, BOO69_04745; alcohol dehydrogenase, propanol-preferring: BOO69_07490.
  Phenylacetonitrile <=> 2-Phenylacetamide. Phenylacetonitrile + H2O <=> 2-Phenylacetamide (R07854, EC 4.2.1.84). Catalysed by nitrile hydratase subunit alpha: BOO69_05585; nitrile hydratase subunit beta: BOO69_05590.
  2-Phenylacetamide <=> Phenylacetic acid. 2-Phenylacetamide + H2O <=> Phenylacetic acid + Ammonia (R02540, EC 3.5.1.4). Catalysed by amidase: BOO69_00525, BOO69_09805, BOO69_14230, BOO69_19065.
  Bromoxynil <=> 3,5-Dibromo-4-hydroxybenzamide. Bromoxynil + H2O <=> 3,5-Dibromo-4-hydroxybenzamide (R07780, EC 4.2.1.84). Catalysed by nitrile hydratase subunit alpha: BOO69_05585; nitrile hydratase subunit beta: BOO69_05590.
  Benzonitrile <=> Benzamide. Benzonitrile + H2O <=> Benzamide (R05596, EC 4.2.1.84). Catalysed by nitrile hydratase subunit alpha: BOO69_05585; nitrile hydratase subunit beta: BOO69_05590.
  Benzamide <=> Benzoate. Benzamide + H2O <=> Benzoate + Ammonia (R05590, EC 3.5.1.4). Catalysed by amidase: BOO69_00525, BOO69_09805, BOO69_14230, BOO69_19065.
  Trinitrotoluene <=> 4-Hydroxylamino-2,6-dinitrotoluene. Trinitrotoluene + 2 NADPH + 2 H+ <=> 4-Hydroxylamino-2,6-dinitrotoluene + 2 NADP+ + H2O (R08014, EC 1.-.-.-). Catalysed by N-ethylmaleimide reductase: BOO69_07125.
  Trinitrotoluene <=> 4-Hydroxylamino-2,6-dinitrotoluene. Trinitrotoluene + 2 NADH + 2 H+ <=> 4-Hydroxylamino-2,6-dinitrotoluene + 2 NAD+ + H2O (R08017, EC 1.-.-.-). Catalysed by N-ethylmaleimide reductase: BOO69_07125.
  Trinitrotoluene <=> 2-Hydroxylamino-4,6-dinitrotoluene. Trinitrotoluene + 2 NADH + 2 H+ <=> 2-Hydroxylamino-4,6-dinitrotoluene + 2 NAD+ + H2O (R08042, EC 1.-.-.-). Catalysed by N-ethylmaleimide reductase: BOO69_07125.
  Methanesulfonic acid <=> Sulfite. Methanesulfonic acid + Reduced FMN + Oxygen <=> FMN + Sulfite + H2O + Formaldehyde (R10206, EC 1.14.14.34, 1.14.14.5). Catalysed by FMN reductase: BOO69_22155.
  3,24-Dioxocholest-4-en-26-oyl-CoA <=> 3-Oxochol-4-en-24-oyl-CoA. 3,24-Dioxocholest-4-en-26-oyl-CoA + CoA <=> 3-Oxochol-4-en-24-oyl-CoA + Propanoyl-CoA (R13467, EC 2.3.1.16). Catalysed by acetyl-CoA acyltransferase: BOO69_03155.
  3,22-Dioxochol-4-en-24-oyl-CoA <=> 3-Oxopregnene-20-carboxyl-CoA. 3,22-Dioxochol-4-en-24-oyl-CoA + CoA <=> 3-Oxopregnene-20-carboxyl-CoA + Acetyl-CoA (R13471, EC 2.3.1.16). Catalysed by acetyl-CoA acyltransferase: BOO69_03155.
  3-[(3aS,4S,5R,7aS)-5-Hydroxy-7a-methyl-1-oxooctahydro-1H-inden-4-yl]-3-oxopropanoyl-CoA <=> (3aS,4S,5R,7aS)-5-Hydroxy-7a-methyl-1-oxooctahydro-1H-indene-4-carboxyl-CoA + Acetyl-CoA. 3-[(3aS,4S,5R,7aS)-5-Hydroxy-7a-methyl-1-oxooctahydro-1H-inden-4-yl]-3-oxopropanoyl-CoA + CoA <=> (3aS,4S,5R,7aS)-5-Hydroxy-7a-methyl-1-oxooctahydro-1H-indene-4-carboxyl-CoA + Acetyl-CoA (R13479, EC 2.3.1.16). Catalysed by acetyl-CoA acyltransferase: BOO69_03155.
  9-Carboxy-6-methyl-3,7-dioxononanoyl-CoA <=> 7-Carboxy-4-methyl-5-oxoheptanoyl-CoA. 9-Carboxy-6-methyl-3,7-dioxononanoyl-CoA + CoA <=> 7-Carboxy-4-methyl-5-oxoheptanoyl-CoA + Acetyl-CoA (R13483, EC 2.3.1.16). Catalysed by acetyl-CoA acyltransferase: BOO69_03155.
  Guanidine <=> Carboxyguanidine. ATP + Guanidine + HCO3- <=> ADP + Orthophosphate + Carboxyguanidine (R13626, EC 6.3.4.26). Catalysed by urea/guanidine carboxylase: BOO69_18655.

## Other genes on the map
  BOO69_00155: carnitine dehydratase [K01796; EC 5.1.99.4]
  BOO69_20150: carnitine dehydratase [K01796; EC 5.1.99.4]
  BOO69_21210: CoA transferase [K01796; EC 5.1.99.4]
  BOO69_05855: 2Fe-2S ferredoxin [K04755]
  BOO69_18095: 3-keto-5-aminohexanoate cleavage protein [K27848; EC 2.3.1.318]

Name of this pathway: Microbial metabolism in diverse environments - Sulfitobacter alexandrii
KEGG pathway suam01120

## Modules complete in this genome
  Ectoine biosynthesis, aspartate => ectoine (M00033)
  Pentose phosphate pathway, oxidative phase, glucose-6P => ribulose-5P (M00006)
  Pentose phosphate pathway, non-oxidative phase, fructose-6P => ribose-5P (M00007)
  Entner-Doudoroff pathway, glucose-6P => glyceraldehyde-3P + pyruvate (M00008)
  Ethylmalonyl pathway (M00373)
  Trans-cinnamate degradation, trans-cinnamate => acetyl-CoA (M00545)
  Lysine degradation, bacteria, L-lysine => glutarate => succinate/acetyl-CoA (M00957)
  Ectoine degradation, ectoine => aspartate (M00919)
